A KEGG organism pathway
Organism: Vibrio coralliilyticus OCN014 (Prokaryotes > Bacteria > other Gammaproteobacteria > Vibrio)
Projected from a reference pathway through KEGG orthologs, so not all of it need apply to this organism.
Only part of this genome's gene assignments is listed here.

Reactions
L-Tyrosine <=> 3-(4-Hydroxyphenyl)pyruvate. L-Tyrosine + 2-Oxoglutarate <=> 3-(4-Hydroxyphenyl)pyruvate + L-Glutamate (R00734, EC 2.6.1.1, 2.6.1.57, 2.6.1.9). Catalysed by aspartate aminotransferase: JV59_19520; histidinol-phosphate aminotransferase: JV59_28930; aromatic-amino-acid transaminase: JV59_33105.
Prephenate => 3-(4-Hydroxyphenyl)pyruvate. Prephenate + NAD+ <=> 3-(4-Hydroxyphenyl)pyruvate + CO2 + NADH + H+ (R01728, EC 1.3.1.12). Catalysed by chorismate mutase / prephenate dehydrogenase: tyrA (JV59_36580).

This pathway is Novobiocin biosynthesis - Vibrio coralliilyticus OCN014.
KEGG pathway vct00401
Class: Metabolism > Biosynthesis of other secondary metabolites
